One subsystem of CAG-269_sp904419495 (ParkinsonLab/Chicken_microbiome), a genome-scale metabolic model of an organism or community that the file does not name: 70 reactions and 6 genes.

1. Butanoate:CoA ligase (AMP-forming), EC 6.2.1.3
   ATP + CoA + Butyrate -> PPi + H+ + AMP + Butyryl-CoA  (cytosol)
   KEGG R01176; MetaNetX MNXR106852

2. Palmitate:CoA ligase (AMP-forming), EC 6.2.1.3
   ATP + CoA + Palmitate -> PPi + H+ + AMP + Palmitoyl-CoA  (cytosol)
   KEGG R01280; MetaNetX MNXR99153

3. FACOAL140(ISO), EC 6.2.1.3
   ATP + CoA + fa1 -> PPi + AMP + fa1coa  (cytosol)

4. FACOAL150(anteiso), EC 6.2.1.3
   ATP + CoA + fa4 -> PPi + AMP + fa4coa  (cytosol)

5. FACOAL150(ISO), EC 6.2.1.3
   ATP + CoA + fa3 -> PPi + AMP + fa3coa  (cytosol)

6. FACOAL160(ISO), EC 6.2.1.3
   ATP + CoA + fa6 -> PPi + AMP + fa6coa  (cytosol)

7. FACOAL170(anteiso), EC 6.2.1.3
   ATP + CoA + fa12 -> PPi + AMP + fa12coa  (cytosol)

8. FACOAL170(ISO), EC 6.2.1.3
   ATP + CoA + fa11 -> PPi + AMP + fa11coa  (cytosol)

9. (3R)-3-Hydroxybutanoyl-[acyl-carrier-protein] hydro-lyase, EC 4.2.1.59, 4.2.1.58, 4.2.1.60, 4.2.1.61
   (R)-3-Hydroxybutanoyl-[acyl-carrier protein] -> H2O + But-2-enoyl-[acyl-carrier protein]  (cytosol)
   KEGG R04428; MetaNetX MNXR94886

10. 3-hydroxyacyl-[acyl-carrier-protein] dehydratase (n-C4:0), EC 4.2.1.59, 4.2.1.58, 4.2.1.60, 4.2.1.61
   (R)-3-Hydroxyacyl-[acyl-carrier protein] <-> H2O + But-2-enoyl-[acyl-carrier protein]  (cytosol)

11. (3R)-3-Hydroxybutanoyl-[acyl-carrier-protein] hydro-lyase, EC 2.3.1.85, 2.3.1.86
   D-3-Hydroxyhexanoyl-[acp] <-> H2O + (2E)-Hexenoyl-[acp]  (cytosol)
   Genes: k141_111_971_2344 or k141_460_4377_2974 or k141_516_10583_11326
   KEGG R04954; MetaNetX MNXR94887

12. (3R)-3-Hydroxypalmitoyl-[acyl-carrier-protein] hydro-lyase, EC 2.3.1.85, 2.3.1.86
   R-3-hydroxypalmitoyl-acyl-carrierprotein- <-> H2O + (2E)-Hexadecenoyl-[acp]  (cytosol)
   Genes: k141_111_971_2344 or k141_460_4377_2974 or k141_516_10583_11326
   KEGG R04544; MetaNetX MNXR94881

13. (3R)-3-Hydroxybutanoyl-[acyl-carrier-protein] hydro-lyase, EC 2.3.1.85, 2.3.1.86
   (R)-3-Hydroxydecanoyl-[acyl-carrier protein] <-> H2O + (2E)-Decenoyl-[acp]  (cytosol)
   Genes: k141_111_971_2344 or k141_460_4377_2974 or k141_516_10583_11326
   KEGG R04535; MetaNetX MNXR94876

14. (3R)-3-Hydroxybutanoyl-[acyl-carrier-protein] hydro-lyase, EC 2.3.1.85, 2.3.1.86
   (R)-3-Hydroxyoctanoyl-[acyl-carrier protein] -> H2O + (2E)-Octenoyl-[acp]  (cytosol)
   Genes: k141_111_971_2344 or k141_460_4377_2974 or k141_516_10583_11326
   KEGG R04537; MetaNetX MNXR94888

15. (3R)-3-Hydroxypalmitoyl-[acyl-carrier-protein] hydro-lyase, EC 2.3.1.85, 2.3.1.86
   HMA <-> H2O + (2E)-Tetradecenoyl-[acp]  (cytosol)
   Genes: k141_111_971_2344 or k141_460_4377_2974 or k141_516_10583_11326
   KEGG R04568; MetaNetX MNXR94879

16. Octanoyl-[acyl-carrier protein]:malonyl-[acyl-carrier-protein] C-acyltransferase (decarboxylating), EC 2.3.1.179, 2.3.1.41
   H+ + Octanoyl-ACP + Malonyl-acyl-carrierprotein- -> CO2 + 3-oxodecanoyl-acp + ACP  (cytosol)
   Genes: k141_111_971_2344 or k141_460_4377_2974 or k141_516_10583_11326 or k141_516_11448_12674 or k141_516_8510_9448
   KEGG R04960; MetaNetX MNXR109251

17. Tetradecanoyl-[acyl-carrier protein]:malonyl-[acyl-carrier-protein] C-acyltransferase (decarboxylating), EC 2.3.1.179, 2.3.1.41
   H+ + Myristoyl-ACP + Malonyl-acyl-carrierprotein- -> CO2 + 3-oxohexadecanoyl-acp + ACP  (cytosol)
   Genes: k141_111_971_2344 or k141_460_4377_2974 or k141_516_10583_11326 or k141_516_11448_12674 or k141_516_8510_9448
   KEGG R04968; MetaNetX MNXR109257

18. dodecanoyl-[acyl-carrier-protein]:malonyl-[acyl-carrier-protein] C-acyltransferase (decarboxylating), EC 2.3.1.179, 2.3.1.41
   H+ + Dodecanoyl-ACP + Malonyl-acyl-carrierprotein- -> CO2 + 3-oxotetradecanoyl-acp + ACP  (cytosol)
   Genes: k141_111_971_2344 or k141_460_4377_2974 or k141_516_10583_11326 or k141_516_11448_12674 or k141_516_8510_9448
   KEGG R04726; MetaNetX MNXR109082

19. butyryl-[acyl-carrier protein]:malonyl-[acyl-carrier-protein] C-acyltransferase (decarboxylating), EC 2.3.1.179, 2.3.1.41
   H+ + Butyryl-ACP + Malonyl-acyl-carrierprotein- -> CO2 + 3-Oxohexanoyl-[acp] + ACP  (cytosol)
   Genes: k141_111_971_2344 or k141_460_4377_2974 or k141_516_10583_11326 or k141_516_11448_12674 or k141_516_8510_9448
   KEGG R04952; MetaNetX MNXR109245

20. Decanoyl-[acyl-carrier protein]:malonyl-[acyl-carrier-protein] C-acyltransferase (decarboxylating), EC 2.3.1.179, 2.3.1.41
   H+ + Decanoyl-ACP + Malonyl-acyl-carrierprotein- -> CO2 + 3-oxododecanoyl-acp + ACP  (cytosol)
   Genes: k141_111_971_2344 or k141_460_4377_2974 or k141_516_10583_11326 or k141_516_11448_12674 or k141_516_8510_9448
   KEGG R04963; MetaNetX MNXR109254

21. hexanoyl-[acyl-carrier protein]:malonyl-[acyl-carrier-protein] C-acyltransferase (decarboxylating), EC 2.3.1.179, 2.3.1.41
   H+ + Hexanoyl-ACP + Malonyl-acyl-carrierprotein- -> CO2 + 3-oxooctanoyl-acp + ACP  (cytosol)
   Genes: k141_111_971_2344 or k141_460_4377_2974 or k141_516_10583_11326 or k141_516_11448_12674 or k141_516_8510_9448
   KEGG R04957; MetaNetX MNXR109248

22. Dodecanoyl-[acyl-carrier-protein] hydrolase, EC 3.1.2.21
   H2O + Dodecanoyl-ACP -> H+ + ACP + ddca  (cytosol)
   Genes: k141_171_3402_1183
   KEGG R04014; MetaNetX MNXR108591

23. acyl-coenzyme A ligase, EC 6.2.1.3
   ATP + CoA + ddca -> PPi + H+ + AMP + Lauroyl-CoA  (cytosol)
   MetaNetX MNXR120051

24. (3R)-3-Hydroxypalmitoyl-[acyl-carrier protein] hydro-lyase, EC 4.2.1.59, 4.2.1.58, 4.2.1.60, 4.2.1.61
   R-3-hydroxypalmitoyl-acyl-carrierprotein- <-> H2O + 2-Hexadecenoyl-[acyl-carrier protein]  (cytosol)

25. 3-hydroxyacyl-[acyl-carrier-protein] dehydratase (n-C12:1), EC 4.2.1.59, 4.2.1.58, 4.2.1.60, 4.2.1.61
   (R)-3-hydroxy-cis-dodec-5-enoyl-[acyl-carrier protein] -> H2O + trans-3-cis-5-dodecenoyl-[acyl-carrier protein]  (cytosol)

26. 3-hydroxyacyl-[acyl-carrier-protein] dehydratase (n-C14:1), EC 4.2.1.59, 4.2.1.58, 4.2.1.60, 4.2.1.61
   (R)-3-hydroxy-cis-myristol-7-eoyl-[acyl-carrier protein] -> H2O + trans-3-cis-7-myristoleoyl-[acyl-carrier protein]  (cytosol)

27. 3-hydroxyacyl-[acyl-carrier-protein] dehydratase (n-C16:1), EC 4.2.1.59, 4.2.1.58, 4.2.1.60, 4.2.1.61
   (R)-3-hydroxy-cis-palm-9-eoyl-[acyl-carrier protein] -> H2O + trans-3-cis-9-palmitoleoyl-[acyl-carrier protein]  (cytosol)

28. 3-hydroxyacyl-[acyl-carrier-protein] dehydratase (n-C18:0), EC 4.2.1.59, 4.2.1.58, 4.2.1.60, 4.2.1.61
   R-3-Hydroxyoctadecanoyl-acyl-carrierprotein- -> H2O + trans-octadec-2-enoyl-[acyl-carrier protein]  (cytosol)
   KEGG R07764; MetaNetX MNXR94883

29. 3-hydroxyacyl-[acyl-carrier-protein] dehydratase (n-C18:1), EC 4.2.1.59, 4.2.1.58, 4.2.1.60, 4.2.1.61
   (R)-3-hydroxy-cis-vacc-11-enoyl-[acyl-carrier protein] -> H2O + trans-3-cis-11-vacceoyl-[acyl-carrier protein]  (cytosol)

30. 3-oxoacyl-[acyl-carrier-protein] synthase (n-C12:1), EC 2.3.1.179, 2.3.1.41
   H+ + Malonyl-acyl-carrierprotein- + cis-dec-3-enoyl-[acyl-carrier protein] -> CO2 + ACP + 3-oxo-cis-dodec-5-enoyl-[acyl-carrier protein]  (cytosol)
   Genes: k141_516_11448_12674

31. 3-oxoacyl-[acyl-carrier-protein] synthase (n-C14:1), EC 2.3.1.179, 2.3.1.41
   H+ + Malonyl-acyl-carrierprotein- + cis-dodec-5-enoyl-[acyl-carrier protein] -> CO2 + ACP + 3-oxo-cis-myristol-7-eoyl-[acyl-carrier protein]  (cytosol)
   Genes: k141_516_11448_12674

32. 3-oxoacyl-[acyl-carrier-protein] synthase (n-C16:1), EC 2.3.1.179, 2.3.1.41
   H+ + Malonyl-acyl-carrierprotein- + Tetradecenoyl-ACP -> CO2 + ACP + 3-oxo-cis-palm-9-eoyl-[acyl-carrier protein]  (cytosol)
   Genes: k141_516_11448_12674

33. 3-oxoacyl-[acyl-carrier-protein] synthase (n-C18:0), EC 2.3.1.179, 2.3.1.41
   H+ + Malonyl-acyl-carrierprotein- + Palmitoyl-ACP -> CO2 + ACP + 3-Oxooctadecanoyl-[acyl-carrier protein]  (cytosol)
   Genes: k141_516_11448_12674

34. 3-oxoacyl-[acyl-carrier-protein] synthase (n-C18:1), EC 2.3.1.179, 2.3.1.41
   H+ + Malonyl-acyl-carrierprotein- + Hexadecenoyl-ACP -> CO2 + ACP + 3-oxo-cis-vacc-11-enoyl-[acyl-carrier protein]  (cytosol)
   Genes: k141_516_11448_12674

35. fatty-acyl-ACP hydrolase, EC 3.1.2.14
   H2O + Decanoyl-ACP -> H+ + ACP + Decanoate  (cytosol)
   KEGG R08158; MetaNetX MNXR111735

36. fatty-acid--CoA ligase (decanoate), peroxisomal, EC 6.2.1.3
   ATP + CoA + Decanoate -> PPi + H+ + AMP + Decanoyl-CoA  (cytosol)
   MetaNetX MNXR118203

37. fatty-acyl-ACP hydrolase, EC 3.1.2.14
   H2O + Myristoyl-ACP -> H+ + ACP + Myristic acid  (cytosol)
   KEGG R08159; MetaNetX MNXR111736

38. acyl-coenzyme A ligase, EC 6.2.1.3
   ATP + CoA + Myristic acid -> PPi + H+ + AMP + Myristoyl-CoA  (cytosol)

39. fatty-acyl-ACP hydrolase, EC 3.1.2.14
   H2O + Octanoyl-ACP -> H+ + ACP + octanoate  (cytosol)
   KEGG R08157; MetaNetX MNXR111734

40. octanoyl-CoA ligase, EC 6.2.1.3
   ATP + CoA + octanoate -> PPi + H+ + AMP + Octanoyl-CoA  (cytosol)
   MetaNetX MNXR99205

41. fatty-acid-CoA ligase (decanoate transport via vectoral Co-A coupling), EC 6.2.1.3
   ATP [cytosol] + CoA [cytosol] + H+ [extracellular space] + Decanoate [extracellular space] -> PPi [cytosol] + 2 H+ [cytosol] + AMP [cytosol] + Decanoyl-CoA [cytosol]

42. fatty-acid-CoA ligase (dodecanoate transport via vectoral Co-A coupling), EC 6.2.1.3
   ATP [cytosol] + CoA [cytosol] + H+ [extracellular space] + ddca [extracellular space] -> PPi [cytosol] + 2 H+ [cytosol] + AMP [cytosol] + Lauroyl-CoA [cytosol]

43. fatty-acid-CoA ligase (tetradecanoate transport via vectoral Co-A coupling), EC 6.2.1.3
   ATP [cytosol] + CoA [cytosol] + H+ [extracellular space] + Myristic acid [extracellular space] -> PPi [cytosol] + 2 H+ [cytosol] + AMP [cytosol] + Myristoyl-CoA [cytosol]

44. fatty-acid-CoA ligase (tetradecenoate transport via vectoral Co-A coupling), EC 6.2.1.3
   ATP [cytosol] + CoA [cytosol] + H+ [extracellular space] + tetradecenoate [extracellular space] -> PPi [cytosol] + H+ [cytosol] + AMP [cytosol] + Tetradecenoyl-CoA [cytosol]

45. fatty-acid-CoA ligase (hexadecanoate transport via vectoral Co-A coupling), EC 6.2.1.3
   ATP [cytosol] + CoA [cytosol] + H+ [extracellular space] + Palmitate [extracellular space] -> PPi [cytosol] + 2 H+ [cytosol] + AMP [cytosol] + Palmitoyl-CoA [cytosol]

46. fatty-acid-CoA ligase (hexadecenoate transport via vectoral Co-A coupling), EC 6.2.1.3
   ATP [cytosol] + CoA [cytosol] + H+ [extracellular space] + hexadecenoate [extracellular space] -> PPi [cytosol] + H+ [cytosol] + AMP [cytosol] + Hexadecenoyl-CoA [cytosol]

47. fatty-acid-CoA ligase (octadecanoate transport via vectoral Co-A coupling), EC 6.2.1.3
   ATP [cytosol] + CoA [cytosol] + H+ [extracellular space] + ocdca [extracellular space] -> PPi [cytosol] + 2 H+ [cytosol] + AMP [cytosol] + strcoa [cytosol]

48. fatty-acid-CoA ligase (octadecenoate transport via vectoral Co-A coupling), EC 6.2.1.3
   ATP [cytosol] + CoA [cytosol] + H+ [extracellular space] + octadecenoate [extracellular space] -> PPi [cytosol] + H+ [cytosol] + AMP [cytosol] + Octadecenoyl-CoA [cytosol]

49. fatty-acid-CoA ligase (hexanoate transport via vectoral Co-A coupling), EC 6.2.1.3
   ATP [cytosol] + CoA [cytosol] + H+ [extracellular space] + Hexanoate [extracellular space] -> PPi [cytosol] + 2 H+ [cytosol] + AMP [cytosol] + Hexanoyl-CoA [cytosol]

50. fatty-acid-CoA ligase (octanoate transport via vectoral Co-A coupling), EC 6.2.1.3
   ATP [cytosol] + CoA [cytosol] + H+ [extracellular space] + octanoate [extracellular space] -> PPi [cytosol] + 2 H+ [cytosol] + AMP [cytosol] + Octanoyl-CoA [cytosol]

51. fatty-acid--CoA ligase (octadecynoate), EC 6.2.1.3
   ATP + CoA + octadecynoate -> PPi + AMP + Octadecynoyl-CoA  (cytosol)

52. fatty-acyl-ACP hydrolase, EC 3.1.2.14
   H2O + Octadecanoyl-ACP -> H+ + ACP + ocdca  (cytosol)

53. acyl-coenzyme A ligase, EC 6.2.1.3
   ATP + CoA + ocdca -> PPi + H+ + AMP + strcoa  (cytosol)
   MetaNetX MNXR99164

54. fatty-acid--CoA ligase (Iso-C16:1), EC 6.2.1.3
   ATP + CoA + Fatty acid (Iso-C16:1) <-> PPi + H+ + AMP + Iso-C16:1 CoA  (cytosol)

55. fatty-acid--CoA ligase (anteiso-C17:1), EC 6.2.1.3
   ATP + CoA + Fatty acid (Anteiso-C17:1) <-> PPi + H+ + AMP + Anteiso-C17:1 CoA  (cytosol)

56. fatty-acid--CoA ligase (Iso-C17:1), EC 6.2.1.3
   ATP + CoA + Fatty acid (Iso-C17:1) <-> PPi + H+ + AMP + Iso-C17:1 CoA  (cytosol)

57. fatty-acid--CoA ligase (Iso-C14:0), EC 6.2.1.3
   ATP + CoA + fa1 -> PPi + AMP + Iso-C14:0 CoA  (cytosol)

58. fatty-acid--CoA ligase (anteiso-C15:0), EC 6.2.1.3
   ATP + CoA + fa4 -> PPi + AMP + Anteiso-C15:0 CoA  (cytosol)

59. fatty-acid--CoA ligase (Iso-C15:0), EC 6.2.1.3
   ATP + CoA + fa3 -> PPi + AMP + Iso-C15:0 CoA  (cytosol)

60. fatty-acid--CoA ligase (Iso-C16:0), EC 6.2.1.3
   ATP + CoA + fa6 -> PPi + AMP + Iso-C16:0 CoA  (cytosol)

61. fatty-acid--CoA ligase (Iso-C17:0), EC 6.2.1.3
   ATP + CoA + fa11 -> PPi + AMP + Iso-C17:0 CoA  (cytosol)

62. acyl coa transferase (c18:1(c9)), EC 6.2.1.3
   ATP + CoA + Oleate -> PPi + H+ + AMP + cis-octadec-9-enoyl-coa  (cytosol)
   MetaNetX MNXR122919

63. b-ketoacyl synthetase (Iso-C14:0), EC 2.3.1.179, 2.3.1.41
   12 H+ + 8 NADPH + 4 Malonyl-acyl-carrierprotein- + Iso-C6:0 ACP -> 4 H2O + 4 CO2 + 8 NADP + 4 ACP + Iso-C14:0 ACP  (cytosol)
   Genes: k141_516_11448_12674

64. b-ketoacyl synthetase (Iso-C15:0), EC 2.3.1.179, 2.3.1.41
   12 H+ + 8 NADPH + 4 Malonyl-acyl-carrierprotein- + Iso-C7:0 ACP -> 4 H2O + 4 CO2 + 8 NADP + 4 ACP + iso-C15:0 ACP  (cytosol)
   Genes: k141_516_11448_12674

65. b-ketoacyl synthetase (C15:0), EC 2.3.1.179, 2.3.1.41
   15 H+ + 10 NADPH + 5 Malonyl-acyl-carrierprotein- + Fatty Acid (n-C5:0 ACP) -> 5 H2O + 5 CO2 + 10 NADP + 5 ACP + pentadecanoyl-ACP (n-C15:0ACP)  (cytosol)
   Genes: k141_516_11448_12674

66. b-ketoacyl synthetase (Iso-C16:0), EC 2.3.1.179, 2.3.1.41
   15 H+ + 10 NADPH + 5 Malonyl-acyl-carrierprotein- + Iso-C6:0 ACP -> 5 H2O + 5 CO2 + 10 NADP + 5 ACP + Iso-C16:0 ACP  (cytosol)
   Genes: k141_516_11448_12674

67. b-ketoacyl synthetase (C17:0), EC 2.3.1.179, 2.3.1.41
   18 H+ + 12 NADPH + 6 Malonyl-acyl-carrierprotein- + Fatty Acid (n-C5:0 ACP) -> 6 H2O + 6 CO2 + 12 NADP + 6 ACP + heptadecanoyl-ACP (n-C17:0ACP)  (cytosol)
   Genes: k141_516_11448_12674

68. MALONYL-ACPDECARBOX-RXN, EC 2.3.1.179, 2.3.1.41
   H+ + Malonyl-acyl-carrierprotein- -> CO2 + Acetyl-ACP  (cytosol)
   Genes: k141_516_11448_12674

69. Acyl-[acyl-carrier-protein]:malonyl-[acyl-carrier-protein] C-acyltransferase (decarboxylating), EC 2.3.1.179, 2.3.1.41
   H+ + Malonyl-acyl-carrierprotein- + Acetyl-ACP -> CO2 + Acetoacetyl-ACP + ACP  (cytosol)
   Genes: k141_111_971_2344 or k141_460_4377_2974 or k141_516_10583_11326 or k141_516_11448_12674 or k141_516_8510_9448
   KEGG R04355; MetaNetX MNXR100912

70. RXN-9548, EC 3.1.2.14
   H2O + Stearoyl-[acyl-carrier protein] -> H+ + ACP + ocdca  (cytosol)

Subsystem: stearate biosynthesis IV